Results_151006_Aerobic_0.25_iMM904_NADcorrected_1127_FTHFLm_Rintala_Aerobic (tlawrence3/Tasmanian-Devil): Transport, Endoplasmic Reticular
Organism: Saccharomyces cerevisiae S288C
10 reactions.
The model file names no subsystems; reactions are grouped by the subsystem or pathway that their identifiers have in BiGG, VMH, KEGG or MetaCyc, so a group may be only a fragment of its pathway.

- 6 phospho D glucono 1 5 lactone [cytosol] ⇌ 6 phospho D glucono 1 5 lactone [endoplasmic reticulum]. 6 phospho D glucono 1 5 lactone endoplasmic reticular transport via diffusion, no gene assigned.
- Dolichol_phosphate [cytosol] + H [cytosol] ⇌ Dolichol_phosphate [endoplasmic reticulum] + H [endoplasmic reticulum]. Dolichol phosphate endoplasmic reticular transport via proton symport, no gene assigned.
- Ergosterol [endoplasmic reticulum] ⇌ Ergosterol [cytosol]. Ergosterol endoplasmic reticular transport, no gene assigned.
- Ergosta 5 7 22 24 28 tetraen 3beta ol [cytosol] ⇌ Ergosta 5 7 22 24 28 tetraen 3beta ol [endoplasmic reticulum]. Ergosta 5 6 22 24  28  tetraen 3beta ol endoplamic reticular transport, no gene assigned.
- D Glucose 6 phosphate [cytosol] ⇌ D Glucose 6 phosphate [endoplasmic reticulum]. Glucose 6 phosphate endoplasmic reticular transport via diffusion, no gene assigned.
- H2O [cytosol] ⇌ H2O [endoplasmic reticulum]. H2O endoplasmic reticulum transport, no gene assigned.
- Mannan [cytosol] ⇌ Mannan [endoplasmic reticulum]. Mannan endoplasmic reticulum transport via diffusion, no gene assigned.
- O2 [cytosol] ⇌ O2 [endoplasmic reticulum]. O2  transport  endoplasmic reticulum, no gene assigned.
- S Squalene 2 3 epoxide [endoplasmic reticulum] ⇌ S Squalene 2 3 epoxide [cytosol]. Squalene 2 3 epoxide endoplamic reticular transport, no gene assigned.
- Squalene [cytosol] ⇌ Squalene [endoplasmic reticulum]. Squalene endoplamic reticular transport, no gene assigned.